ROS detoxification in Staphylococcus equorum subsp. equorum Mu2
Subsystem of AGORA 1.03 Staphylococcus equorum subsp. equorum Mu2, a genome-scale metabolic model of Staphylococcus equorum subsp. equorum Mu2. It holds 3 reactions and 9 genes.

1. Superoxide Dismutase (SPODM), EC 1.15.1.1
   2 H+ + 2 superoxide => Hydrogen peroxide + O2  (cytosol)
   Genes: g.24945.CDS.2070 or g.24945.CDS.2070

2. hydrogen peroxide reductase (thioredoxin) (THIORDXi), EC 1.11.1.15, 1.11.1.16
   Hydrogen peroxide + Reduced thioredoxin => 2 H2O + Oxidized thioredoxin  (cytosol)
   Genes: g.24945.CDS.1243 or g.24945.CDS.1578 or g.24945.CDS.109 or g.24945.CDS.830 or g.24945.CDS.2232

3. Hydrogen-Peroxide:Hydrogen-Peroxide Oxidoreductase Ec:1.11.1.6 (r0010)
   2 Hydrogen peroxide => 2 H2O + O2  (cytosol)
   Genes: (g.24945.CDS.2159 or g.24945.CDS.1107 or g.24945.CDS.1031) or (g.24945.CDS.2159 or g.24945.CDS.1107 or g.24945.CDS.1031)